AGORA 1.03 Enterococcus sp. 7L76: Fatty acid synthesis
Organism: Enterococcus sp. 7L76
106 reactions and 9 genes.

1. 2-methylpropionyl-ACPmalonyl-[acyl-carrier-protein] C-acyltransferase (decarboxylating) (3OAS2M3)
   2-methylpropionyl-ACP,isobutyryl-ACP + proton + Malonyl-[acyl-carrier protein] => 4-methyl-3-oxo-pentanoyl-ACP + acyl carrier protein + carbon dioxide  (cytosol)
   Genes: (657310.3.peg.1135 and 657310.3.peg.1141) or (657310.3.peg.1141 and 657310.3.peg.1885)

2. 4-methyl-3-oxo-pentanoyl-ACPNADP+ oxidoreductase (3OAR4M5)
   4-methyl-3-oxo-pentanoyl-ACP + proton + Nicotinamide adenine dinucleotide phosphate - reduced <=> 4-methyl-3-hydroxy-pentanoyl-ACP + Nicotinamide adenine dinucleotide phosphate  (cytosol)
   Genes: 657310.3.peg.1136 or 657310.3.peg.210

3. 4-methyl-3-hydroxy-pentanoyl-ACP hydro-lyase (3HAD4M5)
   4-methyl-3-hydroxy-pentanoyl-ACP => 4-methyl-trans-pent-2-enoyl-ACP + Water  (cytosol)
   Genes: (657310.3.peg.1132 and 657310.3.peg.1133) or 657310.3.peg.1884

4. 4-methyl-trans-pent-2-enoyl-ACPNAD+ oxidoreductase (A-specific) (EAR4M5x)
   4-methyl-trans-pent-2-enoyl-ACP + proton + Nicotinamide adenine dinucleotide - reduced => 4-methyl-pentanoyl-ACP + Nicotinamide adenine dinucleotide  (cytosol)
   Genes: 657310.3.peg.1886

5. 4-methyl-pentanoyl-ACPmalonyl-[acyl-carrier-protein] C-acyltransferase (decarboxylating) (3OAS4M5)
   4-methyl-pentanoyl-ACP + proton + Malonyl-[acyl-carrier protein] => 6-methyl-3-oxo-heptanoyl-ACP + acyl carrier protein + carbon dioxide  (cytosol)
   Genes: (657310.3.peg.1135 and 657310.3.peg.1141) or (657310.3.peg.1141 and 657310.3.peg.1885)

6. 6-methyl-3-oxo-heptanoyl-ACPNADP+ oxidoreductase (3OAR6M7)
   6-methyl-3-oxo-heptanoyl-ACP + proton + Nicotinamide adenine dinucleotide phosphate - reduced <=> 6-methyl-3-hydroxy-heptanoyl-ACP + Nicotinamide adenine dinucleotide phosphate  (cytosol)
   Genes: 657310.3.peg.1136 or 657310.3.peg.210

7. 6-methyl-3-hydroxy-heptanoyl-ACP hydro-lyase (3HAD6M7)
   6-methyl-3-hydroxy-heptanoyl-ACP => 6-methyl-trans-hept-2-enoyl-ACP + Water  (cytosol)
   Genes: (657310.3.peg.1132 and 657310.3.peg.1133) or 657310.3.peg.1884

8. 6-methyl-trans-hept-2-enoyl-ACPNAD+ oxidoreductase (A-specific) (EAR6M7x)
   6-methyl-trans-hept-2-enoyl-ACP + proton + Nicotinamide adenine dinucleotide - reduced => 6-methyl-heptanoyl-ACP + Nicotinamide adenine dinucleotide  (cytosol)
   Genes: 657310.3.peg.1886

9. 6-methyl-heptanoyl-ACPmalonyl-[acyl-carrier-protein] C-acyltransferase (decarboxylating) (3OAS6M7)
   6-methyl-heptanoyl-ACP + proton + Malonyl-[acyl-carrier protein] => 8-methyl-3-oxo-nonanoyl-ACP + acyl carrier protein + carbon dioxide  (cytosol)
   Genes: (657310.3.peg.1135 and 657310.3.peg.1141) or (657310.3.peg.1141 and 657310.3.peg.1885)

10. 8-methyl-3-oxo-nonanoyl-ACPNADP+ oxidoreductase (3OAR8M9)
   8-methyl-3-oxo-nonanoyl-ACP + proton + Nicotinamide adenine dinucleotide phosphate - reduced <=> 8-methyl-3-hydroxy-nonanoyl-ACP + Nicotinamide adenine dinucleotide phosphate  (cytosol)
   Genes: 657310.3.peg.1136 or 657310.3.peg.210

11. 8-methyl-3-hydroxy-nonanoyl-ACP hydro-lyase (3HAD8M9)
   8-methyl-3-hydroxy-nonanoyl-ACP => 8-methyl-trans-non-2-enoyl-ACP + Water  (cytosol)
   Genes: (657310.3.peg.1132 and 657310.3.peg.1133) or 657310.3.peg.1884

12. 8-methyl-trans-non-2-enoyl-ACPNAD+ oxidoreductase (A-specific) (EAR8M9x)
   8-methyl-trans-non-2-enoyl-ACP + proton + Nicotinamide adenine dinucleotide - reduced => 8-methyl-nonanoyl-ACP + Nicotinamide adenine dinucleotide  (cytosol)
   Genes: 657310.3.peg.1886

13. 8-methyl-nonanoyl-ACPmalonyl-[acyl-carrier-protein] C-acyltransferase (decarboxylating) (3OAS8M9)
   8-methyl-nonanoyl-ACP + proton + Malonyl-[acyl-carrier protein] => 10-methyl-3-oxo-undecanoyl-ACP + acyl carrier protein + carbon dioxide  (cytosol)
   Genes: (657310.3.peg.1135 and 657310.3.peg.1141) or (657310.3.peg.1141 and 657310.3.peg.1885)

14. 10-methyl-3-oxo-undecanoyl-ACPNADP+ oxidoreductase (3OAR10M11)
   10-methyl-3-oxo-undecanoyl-ACP + proton + Nicotinamide adenine dinucleotide phosphate - reduced <=> 10-methyl-3-hydroxy-undecanoyl-ACP + Nicotinamide adenine dinucleotide phosphate  (cytosol)
   Genes: 657310.3.peg.1136 or 657310.3.peg.210

15. 10-methyl-3-hydroxy-undecanoyl-ACP hydro-lyase (3HAD10M11)
   10-methyl-3-hydroxy-undecanoyl-ACP => 10-methyl-trans-undec-2-enoyl-ACP + Water  (cytosol)
   Genes: (657310.3.peg.1132 and 657310.3.peg.1133) or 657310.3.peg.1884

16. 10-methyl-trans-undec-2-enoyl-ACPNAD+ oxidoreductase (A-specific) (EAR10M11x)
   10-methyl-trans-undec-2-enoyl-ACP + proton + Nicotinamide adenine dinucleotide - reduced => 10-methyl-undecanoyl-ACP + Nicotinamide adenine dinucleotide  (cytosol)
   Genes: 657310.3.peg.1886

17. 10-methyl-undecanoyl-ACPmalonyl-[acyl-carrier-protein] C-acyltransferase (decarboxylating) (3OAS10M11)
   10-methyl-undecanoyl-ACP + proton + Malonyl-[acyl-carrier protein] => 12-methyl-3-oxo-tridecanoyl-ACP + acyl carrier protein + carbon dioxide  (cytosol)
   Genes: (657310.3.peg.1135 and 657310.3.peg.1141) or (657310.3.peg.1141 and 657310.3.peg.1885)

18. 12-methyl-3-oxo-tridecanoyl-ACPNADP+ oxidoreductase (3OAR12M13)
   12-methyl-3-oxo-tridecanoyl-ACP + proton + Nicotinamide adenine dinucleotide phosphate - reduced <=> 12-methyl-3-hydroxy-tridecanoyl-ACP + Nicotinamide adenine dinucleotide phosphate  (cytosol)
   Genes: 657310.3.peg.1136 or 657310.3.peg.210

19. 12-methyl-3-hydroxy-tridecanoyl-ACP hydro-lyase (3HAD12M13)
   12-methyl-3-hydroxy-tridecanoyl-ACP => 12-methyl-trans-tridec-2-enoyl-ACP + Water  (cytosol)
   Genes: (657310.3.peg.1132 and 657310.3.peg.1133) or 657310.3.peg.1884

20. 12-methyl-trans-tridec-2-enoyl-ACPNAD+ oxidoreductase (A-specific) (EAR12M13x)
   12-methyl-trans-tridec-2-enoyl-ACP + proton + Nicotinamide adenine dinucleotide - reduced => 12-methyl-tridecanoyl-ACP + Nicotinamide adenine dinucleotide  (cytosol)
   Genes: 657310.3.peg.1886

21. 12-methyl-tridecanoyl-ACPmalonyl-[acyl-carrier-protein] C-acyltransferase (decarboxylating) (3OAS12M13)
   12-methyl-tridecanoyl-ACP + proton + Malonyl-[acyl-carrier protein] => 14-methyl-3-oxo-pentadecanoyl-ACP + acyl carrier protein + carbon dioxide  (cytosol)
   Genes: (657310.3.peg.1135 and 657310.3.peg.1141) or (657310.3.peg.1141 and 657310.3.peg.1885)

22. 14-methyl-3-oxo-pentadecanoyl-ACPNADP+ oxidoreductase (3OAR14M15)
   14-methyl-3-oxo-pentadecanoyl-ACP + proton + Nicotinamide adenine dinucleotide phosphate - reduced <=> 14-methyl-3-hydroxy-pentadecanoyl-ACP + Nicotinamide adenine dinucleotide phosphate  (cytosol)
   Genes: 657310.3.peg.1136 or 657310.3.peg.210

23. 14-methyl-3-hydroxy-pentadecanoyl-ACP hydro-lyase (3HAD14M15)
   14-methyl-3-hydroxy-pentadecanoyl-ACP => 14-methyl-trans-pentadec-2-enoyl-ACP + Water  (cytosol)
   Genes: (657310.3.peg.1132 and 657310.3.peg.1133) or 657310.3.peg.1884

24. 14-methyl-trans-pentadec-2-enoyl-ACPNAD+ oxidoreductase (A-specific) (EAR14M15x)
   14-methyl-trans-pentadec-2-enoyl-ACP + proton + Nicotinamide adenine dinucleotide - reduced => 14-methyl-pentadecanoyl-ACP + Nicotinamide adenine dinucleotide  (cytosol)
   Genes: 657310.3.peg.1886

25. acyl-[acyl-carrier-protein] synthetase  (n-C12:0) (AACPS7), EC 6.2.1.
   acyl carrier protein + ATP + laurate => AMP + Dodecanoyl-ACP (n-C12:0ACP) + Diphosphate  (cytosol)

26. 3-oxoacyl-[acyl-carrier-protein] synthase (n-C14:0) (3OAS140), EC 2.3.1.86
   Dodecanoyl-ACP (n-C12:0ACP) + proton + Malonyl-[acyl-carrier protein] => 3-Oxotetradecanoyl-[acyl-carrier protein] + acyl carrier protein + carbon dioxide  (cytosol)
   Genes: (657310.3.peg.1135 and 657310.3.peg.1141) or (657310.3.peg.1141 and 657310.3.peg.1885)

27. 3-oxoacyl-[acyl-carrier-protein] reductase (n-C14:0) (3OAR140), EC 1.1.1.100, 2.3.1.-, 2.3.1.85
   3-Oxotetradecanoyl-[acyl-carrier protein] + proton + Nicotinamide adenine dinucleotide phosphate - reduced <=> (R)-3-Hydroxytetradecanoyl-[acyl-carrier protein] + Nicotinamide adenine dinucleotide phosphate  (cytosol)
   Genes: 657310.3.peg.1136 or 657310.3.peg.210

28. 3-hydroxyacyl-[acyl-carrier-protein] dehydratase (n-C14:0) (3HAD140), EC 2.3.1.-, 2.3.1.85, 2.3.1.86
   (R)-3-Hydroxytetradecanoyl-[acyl-carrier protein] => Water + trans-Tetradec-2-enoyl-[acyl-carrier protein]  (cytosol)
   Genes: (657310.3.peg.1132 and 657310.3.peg.1133) or 657310.3.peg.1884

29. enoyl-[acyl-carrier-protein] reductase (NADH) (n-C14:0) (EAR140x), EC 2.3.1.-
   proton + Nicotinamide adenine dinucleotide - reduced + trans-Tetradec-2-enoyl-[acyl-carrier protein] => Myristoyl-ACP (n-C14:0ACP) + Nicotinamide adenine dinucleotide  (cytosol)
   Genes: 657310.3.peg.1886

30. 3-oxoacyl-[acyl-carrier-protein] synthase (n-C16:0) (3OAS160), EC 2.3.1.86
   proton + Malonyl-[acyl-carrier protein] + Myristoyl-ACP (n-C14:0ACP) => 3-Oxohexadecanoyl-[acyl-carrier protein] + acyl carrier protein + carbon dioxide  (cytosol)
   Genes: (657310.3.peg.1135 and 657310.3.peg.1141) or (657310.3.peg.1141 and 657310.3.peg.1885)

31. 3-oxoacyl-[acyl-carrier-protein] reductase (n-C16:0) (3OAR160), EC 1.1.1.100, 2.3.1.-, 2.3.1.85
   3-Oxohexadecanoyl-[acyl-carrier protein] + proton + Nicotinamide adenine dinucleotide phosphate - reduced <=> R-3-hydroxypalmitoyl-[acyl-carrier protein] + Nicotinamide adenine dinucleotide phosphate  (cytosol)
   Genes: 657310.3.peg.1136 or 657310.3.peg.210

32. 3-hydroxyacyl-[acyl-carrier-protein] dehydratase (n-C16:0) (3HAD160), EC 2.3.1.-, 2.3.1.85, 2.3.1.86
   R-3-hydroxypalmitoyl-[acyl-carrier protein] => Water + trans-Hexadec-2-enoyl-[acyl-carrier protein]  (cytosol)
   Genes: (657310.3.peg.1132 and 657310.3.peg.1133) or 657310.3.peg.1884

33. enoyl-[acyl-carrier-protein] reductase (NADH) (n-C16:0) (EAR160x), EC 1.3.1.9
   proton + Nicotinamide adenine dinucleotide - reduced + trans-Hexadec-2-enoyl-[acyl-carrier protein] => Nicotinamide adenine dinucleotide + Palmitoyl-ACP (n-C16:0ACP)  (cytosol)
   Genes: 657310.3.peg.1886

34. 3-oxoacyl-[acyl-carrier-protein] synthase (n-C18:0) (3OAS180), EC 2.3.1.41
   proton + Malonyl-[acyl-carrier protein] + Palmitoyl-ACP (n-C16:0ACP) => 3-Oxooctadecanoyl-[acyl-carrier protein] + acyl carrier protein + carbon dioxide  (cytosol)
   Genes: (657310.3.peg.1135 and 657310.3.peg.1141) or (657310.3.peg.1141 and 657310.3.peg.1885)

35. 3-oxoacyl-[acyl-carrier-protein] reductase (n-C18:0) (3OAR180), EC 1.1.1.100
   3-Oxooctadecanoyl-[acyl-carrier protein] + proton + Nicotinamide adenine dinucleotide phosphate - reduced <=> (R)-3-Hydroxyoctadecanoyl-[acyl-carrier protein] + Nicotinamide adenine dinucleotide phosphate  (cytosol)
   Genes: 657310.3.peg.1136 or 657310.3.peg.210

36. 3-hydroxyacyl-[acyl-carrier-protein] dehydratase (n-C18:0) (3HAD180), EC 2.3.1.-, 4.2.1.-, 4.2.1.61
   (R)-3-Hydroxyoctadecanoyl-[acyl-carrier protein] => Water + trans-octadec-2-enoyl-[acyl-carrier protein]  (cytosol)
   Genes: (657310.3.peg.1132 and 657310.3.peg.1133) or 657310.3.peg.1884

37. enoyl-[acyl-carrier-protein] reductase (NADH) (n-C18:0) (EAR180x), EC 1.3.1.9
   proton + Nicotinamide adenine dinucleotide - reduced + trans-octadec-2-enoyl-[acyl-carrier protein] => Nicotinamide adenine dinucleotide + Octadecanoyl-ACP (n-C18:0ACP)  (cytosol)
   Genes: 657310.3.peg.1886

38. 3-hydroxy-palmetoyl-ACP synthesis (KAS_HP)
   2 proton + Malonyl-[acyl-carrier protein] + Myristoyl-ACP (n-C14:0ACP) + Nicotinamide adenine dinucleotide phosphate - reduced => R-3-hydroxypalmitoyl-[acyl-carrier protein] + acyl carrier protein + carbon dioxide + Nicotinamide adenine dinucleotide phosphate  (cytosol)

39. 3-methylbutanoyl-ACPmalonyl-[acyl-carrier-protein] C-acyltransferase (decarboxylating) (3OAS3M4)
   3-methylbutanoyl-ACP,isovaleryl-ACP + proton + Malonyl-[acyl-carrier protein] => 5-methyl-3-oxo-hexanoyl-ACP + acyl carrier protein + carbon dioxide  (cytosol)
   Genes: (657310.3.peg.1135 and 657310.3.peg.1141) or (657310.3.peg.1141 and 657310.3.peg.1885)

40. 5-methyl-3-oxo-hexanoyl-ACPNADP+ oxidoreductase (3OAR5M6)
   5-methyl-3-oxo-hexanoyl-ACP + proton + Nicotinamide adenine dinucleotide phosphate - reduced <=> 5-methyl-3-hydroxy-hexanoyl-ACP + Nicotinamide adenine dinucleotide phosphate  (cytosol)
   Genes: 657310.3.peg.1136 or 657310.3.peg.210

41. 5-methyl-3-hydroxy-hexanoyl-ACP hydro-lyase (3HAD5M6)
   5-methyl-3-hydroxy-hexanoyl-ACP => 5-methyl-trans-hex-2-enoyl-ACP + Water  (cytosol)
   Genes: (657310.3.peg.1132 and 657310.3.peg.1133) or 657310.3.peg.1884

42. 5-methyl-trans-hex-2-enoyl-ACPNAD+ oxidoreductase (A-specific) (EAR5M6x)
   5-methyl-trans-hex-2-enoyl-ACP + proton + Nicotinamide adenine dinucleotide - reduced => 5-methyl-hexanoyl-ACP + Nicotinamide adenine dinucleotide  (cytosol)
   Genes: 657310.3.peg.1886

43. 5-methyl-hexanoyl-ACPmalonyl-[acyl-carrier-protein] C-acyltransferase (decarboxylating) (3OAS5M6)
   5-methyl-hexanoyl-ACP + proton + Malonyl-[acyl-carrier protein] => 7-methyl-3-oxo-octanoyl-ACP + acyl carrier protein + carbon dioxide  (cytosol)
   Genes: (657310.3.peg.1135 and 657310.3.peg.1141) or (657310.3.peg.1141 and 657310.3.peg.1885)

44. 7-methyl-3-oxo-octanoyl-ACPNADP+ oxidoreductase (3OAR7M8)
   7-methyl-3-oxo-octanoyl-ACP + proton + Nicotinamide adenine dinucleotide phosphate - reduced <=> 7-methyl-3-hydroxy-octanoyl-ACP + Nicotinamide adenine dinucleotide phosphate  (cytosol)
   Genes: 657310.3.peg.1136 or 657310.3.peg.210

45. 7-methyl-3-hydroxy-octanoyl-ACP hydro-lyase (3HAD7M8)
   7-methyl-3-hydroxy-octanoyl-ACP => 7-methyl-trans-oct-2-enoyl-ACP + Water  (cytosol)
   Genes: (657310.3.peg.1132 and 657310.3.peg.1133) or 657310.3.peg.1884

46. 7-methyl-trans-oct-2-enoyl-ACPNAD+ oxidoreductase (A-specific) (EAR7M8x)
   7-methyl-trans-oct-2-enoyl-ACP + proton + Nicotinamide adenine dinucleotide - reduced => 7-methyl-octanoyl-ACP + Nicotinamide adenine dinucleotide  (cytosol)
   Genes: 657310.3.peg.1886

47. 7-methyl-octanoyl-ACPmalonyl-[acyl-carrier-protein] C-acyltransferase (decarboxylating) (3OAS7M8)
   7-methyl-octanoyl-ACP + proton + Malonyl-[acyl-carrier protein] => 9-methyl-3-oxo-decanoyl-ACP + acyl carrier protein + carbon dioxide  (cytosol)
   Genes: (657310.3.peg.1135 and 657310.3.peg.1141) or (657310.3.peg.1141 and 657310.3.peg.1885)

48. 9-methyl-3-oxo-decanoyl-ACPNADP+ oxidoreductase (3OAR9M10)
   9-methyl-3-oxo-decanoyl-ACP + proton + Nicotinamide adenine dinucleotide phosphate - reduced <=> 9-methyl-3-hydroxy-decanoyl-ACP + Nicotinamide adenine dinucleotide phosphate  (cytosol)
   Genes: 657310.3.peg.1136 or 657310.3.peg.210

49. 9-methyl-3-hydroxy-decanoyl-ACP hydro-lyase (3HAD9M10)
   9-methyl-3-hydroxy-decanoyl-ACP => 9-methyl-trans-dec-2-enoyl-ACP + Water  (cytosol)
   Genes: (657310.3.peg.1132 and 657310.3.peg.1133) or 657310.3.peg.1884

50. 9-methyl-trans-dec-2-enoyl-ACPNAD+ oxidoreductase (A-specific) (EAR9M10x)
   9-methyl-trans-dec-2-enoyl-ACP + proton + Nicotinamide adenine dinucleotide - reduced => 9-methyl-decanoyl-ACP + Nicotinamide adenine dinucleotide  (cytosol)
   Genes: 657310.3.peg.1886

51. 9-methyl-decanoyl-ACPmalonyl-[acyl-carrier-protein] C-acyltransferase (decarboxylating) (3OAS9M10)
   9-methyl-decanoyl-ACP + proton + Malonyl-[acyl-carrier protein] => 11-methyl-3-oxo-dodecanoyl-ACP + acyl carrier protein + carbon dioxide  (cytosol)
   Genes: (657310.3.peg.1135 and 657310.3.peg.1141) or (657310.3.peg.1141 and 657310.3.peg.1885)

52. 11-methyl-3-oxo-dodecanoyl-ACPNADP+ oxidoreductase (3OAR11M12)
   11-methyl-3-oxo-dodecanoyl-ACP + proton + Nicotinamide adenine dinucleotide phosphate - reduced <=> 11-methyl-3-hydroxy-dodecanoyl-ACP + Nicotinamide adenine dinucleotide phosphate  (cytosol)
   Genes: 657310.3.peg.1136 or 657310.3.peg.210

53. 11-methyl-3-hydroxy-dodecanoyl-ACP hydro-lyase (3HAD11M12)
   11-methyl-3-hydroxy-dodecanoyl-ACP => 11-methyl-trans-dodec-2-enoyl-ACP + Water  (cytosol)
   Genes: (657310.3.peg.1132 and 657310.3.peg.1133) or 657310.3.peg.1884

54. 11-methyl-trans-dodec-2-enoyl-ACPNAD+ oxidoreductase (A-specific) (EAR11M12x)
   11-methyl-trans-dodec-2-enoyl-ACP + proton + Nicotinamide adenine dinucleotide - reduced => 11-methyl-dodecanoyl-ACP + Nicotinamide adenine dinucleotide  (cytosol)
   Genes: 657310.3.peg.1886

55. 11-methyl-dodecanoyl-ACPmalonyl-[acyl-carrier-protein] C-acyltransferase (decarboxylating) (3OAS11M12)
   11-methyl-dodecanoyl-ACP + proton + Malonyl-[acyl-carrier protein] => 13-methyl-3-oxo-tetra-decanoyl-ACP + acyl carrier protein + carbon dioxide  (cytosol)
   Genes: (657310.3.peg.1135 and 657310.3.peg.1141) or (657310.3.peg.1141 and 657310.3.peg.1885)

56. 13-methyl-3-oxo-tetra-decanoyl-ACPNADP+ oxidoreductase (3OAR13M14)
   13-methyl-3-oxo-tetra-decanoyl-ACP + proton + Nicotinamide adenine dinucleotide phosphate - reduced <=> 13-methyl-3-hydroxy-tetra-decanoyl-ACP + Nicotinamide adenine dinucleotide phosphate  (cytosol)
   Genes: 657310.3.peg.1136 or 657310.3.peg.210

57. 13-methyl-3-hydroxy-tetra-decanoyl-ACP hydro-lyase (3HAD13M14)
   13-methyl-3-hydroxy-tetra-decanoyl-ACP => 13-methyl-trans-tetra-dec-2-enoyl-ACP + Water  (cytosol)
   Genes: (657310.3.peg.1132 and 657310.3.peg.1133) or 657310.3.peg.1884

58. 13-methyl-trans-tetra-dec-2-enoyl-ACPNAD+ oxidoreductase (A-specific) (EAR13M14x)
   13-methyl-trans-tetra-dec-2-enoyl-ACP + proton + Nicotinamide adenine dinucleotide - reduced => 13-methyl-tetra-decanoyl-ACP + Nicotinamide adenine dinucleotide  (cytosol)
   Genes: 657310.3.peg.1886

59. 13-methyl-tetra-decanoyl-ACPmalonyl-[acyl-carrier-protein] C-acyltransferase (decarboxylating) (3OAS13M14)
   13-methyl-tetra-decanoyl-ACP + proton + Malonyl-[acyl-carrier protein] => 15-methyl-3-oxo-hexa-decanoyl-ACP + acyl carrier protein + carbon dioxide  (cytosol)
   Genes: (657310.3.peg.1135 and 657310.3.peg.1141) or (657310.3.peg.1141 and 657310.3.peg.1885)

60. 15-methyl-3-oxo-hexa-decanoyl-ACPNADP+ oxidoreductase (3OAR15M16)
   15-methyl-3-oxo-hexa-decanoyl-ACP + proton + Nicotinamide adenine dinucleotide phosphate - reduced <=> 15-methyl-3-hydroxy-hexa-decanoyl-ACP + Nicotinamide adenine dinucleotide phosphate  (cytosol)
   Genes: 657310.3.peg.1136 or 657310.3.peg.210

61. 15-methyl-3-hydroxy-hexa-decanoyl-ACP hydro-lyase (3HAD15M16)
   15-methyl-3-hydroxy-hexa-decanoyl-ACP => 15-methyl-trans-hexa-dec-2-enoyl-ACP + Water  (cytosol)
   Genes: (657310.3.peg.1132 and 657310.3.peg.1133) or 657310.3.peg.1884

62. 15-methyl-trans-hexa-dec-2-enoyl-ACPNAD+ oxidoreductase (A-specific) (EAR15M16x)
   15-methyl-trans-hexa-dec-2-enoyl-ACP + proton + Nicotinamide adenine dinucleotide - reduced => 15-methyl-hexa-decanoyl-ACP + Nicotinamide adenine dinucleotide  (cytosol)
   Genes: 657310.3.peg.1886

63. 4-methyl-3-oxo-hexanoyl-ACPmalonyl-[acyl-carrier-protein] C-acyltransferase (decarboxylating) (3OAS4M3O6)
   2-methylbutanoyl-ACP,2-methylbutyryl-ACP + proton + Malonyl-[acyl-carrier protein] => 4-methyl-3-oxo-hexanoyl-ACP + acyl carrier protein + carbon dioxide  (cytosol)
   Genes: (657310.3.peg.1135 and 657310.3.peg.1141) or (657310.3.peg.1141 and 657310.3.peg.1885)

64. 4-methyl-3-oxo-hexanoyl-ACPNADP+ oxidoreductase (3OAR4M6)
   4-methyl-3-oxo-hexanoyl-ACP + proton + Nicotinamide adenine dinucleotide phosphate - reduced <=> 4-methyl-3-hydroxy-hexanoyl-ACP + Nicotinamide adenine dinucleotide phosphate  (cytosol)
   Genes: 657310.3.peg.1136 or 657310.3.peg.210

65. 4-methyl-3-hydroxy-hexanoyl-ACP hydro-lyase (3HAD4M6)
   4-methyl-3-hydroxy-hexanoyl-ACP => 4-methyl-trans-hex-2-enoyl-ACP + Water  (cytosol)
   Genes: (657310.3.peg.1132 and 657310.3.peg.1133) or 657310.3.peg.1884

66. 4-methyl-trans-hex-2-enoyl-ACPNAD+ oxidoreductase (A-specific) (EAR4M6x)
   4-methyl-trans-hex-2-enoyl-ACP + proton + Nicotinamide adenine dinucleotide - reduced => 4-methyl-hexanoyl-ACP + Nicotinamide adenine dinucleotide  (cytosol)
   Genes: 657310.3.peg.1886

67. 4-methyl-hexanoyl-ACPmalonyl-[acyl-carrier-protein] C-acyltransferase (decarboxylating) (3OAS4M6)
   4-methyl-hexanoyl-ACP + proton + Malonyl-[acyl-carrier protein] => 6-methyl-3-oxo-octanoyl-ACP + acyl carrier protein + carbon dioxide  (cytosol)
   Genes: (657310.3.peg.1135 and 657310.3.peg.1141) or (657310.3.peg.1141 and 657310.3.peg.1885)

68. 6-methyl-3-oxo-octanoyl-ACPNADP+ oxidoreductase (3OAR6M8)
   6-methyl-3-oxo-octanoyl-ACP + proton + Nicotinamide adenine dinucleotide phosphate - reduced <=> 6-methyl-3-hydroxy-octanoyl-ACP + Nicotinamide adenine dinucleotide phosphate  (cytosol)
   Genes: 657310.3.peg.1136 or 657310.3.peg.210

69. 6-methyl-3-hydroxy-octanoyl-ACP hydro-lyase (3HAD6M8)
   6-methyl-3-hydroxy-octanoyl-ACP => 6-methyl-trans-oct-2-enoyl-ACP + Water  (cytosol)
   Genes: (657310.3.peg.1132 and 657310.3.peg.1133) or 657310.3.peg.1884

70. 6-methyl-trans-oct-2-enoyl-ACPNAD+ oxidoreductase (A-specific) (EAR6M8x)
   6-methyl-trans-oct-2-enoyl-ACP + proton + Nicotinamide adenine dinucleotide - reduced => 6-methyl-octanoyl-ACP + Nicotinamide adenine dinucleotide  (cytosol)
   Genes: 657310.3.peg.1886

71. 6-methyl-octanoyl-ACPmalonyl-[acyl-carrier-protein] C-acyltransferase (decarboxylating) (3OAS6M8)
   6-methyl-octanoyl-ACP + proton + Malonyl-[acyl-carrier protein] => 8-methyl-3-oxo-decanoyl-ACP + acyl carrier protein + carbon dioxide  (cytosol)
   Genes: (657310.3.peg.1135 and 657310.3.peg.1141) or (657310.3.peg.1141 and 657310.3.peg.1885)

72. 8-methyl-3-oxo-decanoyl-ACPNADP+ oxidoreductase (3OAR8M10)
   8-methyl-3-oxo-decanoyl-ACP + proton + Nicotinamide adenine dinucleotide phosphate - reduced <=> 8-methyl-3-hydroxy-decanoyl-ACP + Nicotinamide adenine dinucleotide phosphate  (cytosol)
   Genes: 657310.3.peg.1136 or 657310.3.peg.210

73. 8-methyl-3-hydroxy-decanoyl-ACP hydro-lyase (3HAD8M10)
   8-methyl-3-hydroxy-decanoyl-ACP => 8-methyl-trans-dec-2-enoyl-ACP + Water  (cytosol)
   Genes: (657310.3.peg.1132 and 657310.3.peg.1133) or 657310.3.peg.1884

74. 8-methyl-trans-dec-2-enoyl-ACPNAD+ oxidoreductase (A-specific) (EAR8M10x)
   8-methyl-trans-dec-2-enoyl-ACP + proton + Nicotinamide adenine dinucleotide - reduced => 8-methyl-decanoyl-ACP + Nicotinamide adenine dinucleotide  (cytosol)
   Genes: 657310.3.peg.1886

75. 8-methyl-decanoyl-ACPmalonyl-[acyl-carrier-protein] C-acyltransferase (decarboxylating) (3OAS8M10)
   8-methyl-decanoyl-ACP + proton + Malonyl-[acyl-carrier protein] => 10-methyl-3-oxo-dodecanoyl-ACP + acyl carrier protein + carbon dioxide  (cytosol)
   Genes: (657310.3.peg.1135 and 657310.3.peg.1141) or (657310.3.peg.1141 and 657310.3.peg.1885)

76. 10-methyl-3-oxo-dodecanoyl-ACPNADP+ oxidoreductase (3OAR10M12)
   10-methyl-3-oxo-dodecanoyl-ACP + proton + Nicotinamide adenine dinucleotide phosphate - reduced <=> 10-methyl-3-hydroxy-dodecanoyl-ACP + Nicotinamide adenine dinucleotide phosphate  (cytosol)
   Genes: 657310.3.peg.1136 or 657310.3.peg.210

77. 10-methyl-3-hydroxy-dodecanoyl-ACP hydro-lyase (3HAD10M12)
   10-methyl-3-hydroxy-dodecanoyl-ACP => 10-methyl-trans-dodec-2-enoyl-ACP + Water  (cytosol)
   Genes: (657310.3.peg.1132 and 657310.3.peg.1133) or 657310.3.peg.1884

78. 10-methyl-trans-dodec-2-enoyl-ACPNAD+ oxidoreductase (A-specific) (EAR10M12x)
   10-methyl-trans-dodec-2-enoyl-ACP + proton + Nicotinamide adenine dinucleotide - reduced => 10-methyl-dodecanoyl-ACP + Nicotinamide adenine dinucleotide  (cytosol)
   Genes: 657310.3.peg.1886

79. 10-methyl-dodecanoyl-ACPmalonyl-[acyl-carrier-protein] C-acyltransferase (decarboxylating) (3OAS10M12)
   10-methyl-dodecanoyl-ACP + proton + Malonyl-[acyl-carrier protein] => 12-methyl-3-oxo-tetra-decanoyl-ACP + acyl carrier protein + carbon dioxide  (cytosol)
   Genes: (657310.3.peg.1135 and 657310.3.peg.1141) or (657310.3.peg.1141 and 657310.3.peg.1885)

80. 12-methyl-3-oxo-tetra-decanoyl-ACPNADP+ oxidoreductase (3OAR12M14)
   12-methyl-3-oxo-tetra-decanoyl-ACP + proton + Nicotinamide adenine dinucleotide phosphate - reduced <=> 12-methyl-3-hydroxy-tetra-decanoyl-ACP + Nicotinamide adenine dinucleotide phosphate  (cytosol)
   Genes: 657310.3.peg.1136 or 657310.3.peg.210

81. 12-methyl-3-hydroxy-tetra-decanoyl-ACP hydro-lyase (3HAD12M14)
   12-methyl-3-hydroxy-tetra-decanoyl-ACP => 12-methyl-trans-tetra-dec-2-enoyl-ACP + Water  (cytosol)
   Genes: (657310.3.peg.1132 and 657310.3.peg.1133) or 657310.3.peg.1884

82. 12-methyl-trans-tetra-dec-2-enoyl-ACPNAD+ oxidoreductase (A-specific) (EAR12M14x)
   12-methyl-trans-tetra-dec-2-enoyl-ACP + proton + Nicotinamide adenine dinucleotide - reduced => 12-methyl-tetra-decanoyl-ACP + Nicotinamide adenine dinucleotide  (cytosol)
   Genes: 657310.3.peg.1886

83. 12-methyl-tetra-decanoyl-ACPmalonyl-[acyl-carrier-protein] C-acyltransferase (decarboxylating) (3OAS12M14)
   12-methyl-tetra-decanoyl-ACP + proton + Malonyl-[acyl-carrier protein] => 14-methyl-3-oxo-hexa-decanoyl-ACP + acyl carrier protein + carbon dioxide  (cytosol)
   Genes: (657310.3.peg.1135 and 657310.3.peg.1141) or (657310.3.peg.1141 and 657310.3.peg.1885)

84. 14-methyl-3-oxo-hexa-decanoyl-ACPNADP+ oxidoreductase (3OAR14M16)
   14-methyl-3-oxo-hexa-decanoyl-ACP + proton + Nicotinamide adenine dinucleotide phosphate - reduced <=> 14-methyl-3-hydroxy-hexa-decanoyl-ACP + Nicotinamide adenine dinucleotide phosphate  (cytosol)
   Genes: 657310.3.peg.1136 or 657310.3.peg.210

85. 14-methyl-3-hydroxy-hexa-decanoyl-ACP hydro-lyase (3HAD14M16)
   14-methyl-3-hydroxy-hexa-decanoyl-ACP => 14-methyl-trans-hexa-dec-2-enoyl-ACP + Water  (cytosol)
   Genes: (657310.3.peg.1132 and 657310.3.peg.1133) or 657310.3.peg.1884

86. 14-methyl-trans-hexa-dec-2-enoyl-ACPNAD+ oxidoreductase (A-specific) (EAR14M16x)
   14-methyl-trans-hexa-dec-2-enoyl-ACP + proton + Nicotinamide adenine dinucleotide - reduced => 14-methyl-hexa-decanoyl-ACP + Nicotinamide adenine dinucleotide  (cytosol)
   Genes: 657310.3.peg.1886

87. beta-ketoacyl-ACP synthase (KAS14), EC 2.3.1.-, 2.3.1.179, 2.3.1.180
   Acetyl-ACP + proton + Malonyl-[acyl-carrier protein] => acyl carrier protein + Acetoacetyl-ACP + carbon dioxide  (cytosol)
   Genes: (657310.3.peg.1135 and 657310.3.peg.1141) or (657310.3.peg.1141 and 657310.3.peg.1885)

88. 3-oxoacyl-[acyl-carrier-protein] reductase (n-C4:0) (3OAR40), EC 1.1.1.100
   Acetoacetyl-ACP + proton + Nicotinamide adenine dinucleotide phosphate - reduced <=> (3R)-3-Hydroxyacyl-[acyl-carrier protein] + Nicotinamide adenine dinucleotide phosphate  (cytosol)
   Genes: 657310.3.peg.1136 or 657310.3.peg.210

89. 3-hydroxyacyl-[acyl-carrier-protein] dehydratase (n-C4:0) (3HAD40), EC 4.2.1.58
   (3R)-3-Hydroxyacyl-[acyl-carrier protein] => But-2-enoyl-[acyl-carrier protein] + Water  (cytosol)
   Genes: (657310.3.peg.1132 and 657310.3.peg.1133) or 657310.3.peg.1884

90. enoyl-[acyl-carrier-protein] reductase (NADH) (n-C4:0) (EAR40x), EC 2.3.1.-
   But-2-enoyl-[acyl-carrier protein] + proton + Nicotinamide adenine dinucleotide - reduced => Butyryl-ACP (n-C4:0ACP) + Nicotinamide adenine dinucleotide  (cytosol)
   Genes: 657310.3.peg.1886

91. 3-oxoacyl-[acyl-carrier-protein] synthase (n-C6:0) (3OAS60), EC 2.3.1.86
   Butyryl-ACP (n-C4:0ACP) + proton + Malonyl-[acyl-carrier protein] => 3-Oxohexanoyl-[acyl-carrier protein] + acyl carrier protein + carbon dioxide  (cytosol)
   Genes: (657310.3.peg.1135 and 657310.3.peg.1141) or (657310.3.peg.1141 and 657310.3.peg.1885)

92. 3-oxoacyl-[acyl-carrier-protein] reductase (n-C6:0) (3OAR60), EC 1.1.1.100, 2.3.1.-, 2.3.1.85
   3-Oxohexanoyl-[acyl-carrier protein] + proton + Nicotinamide adenine dinucleotide phosphate - reduced <=> (R)-3-Hydroxyhexanoyl-[acyl-carrier protein] + Nicotinamide adenine dinucleotide phosphate  (cytosol)
   Genes: 657310.3.peg.1136 or 657310.3.peg.210

93. 3-hydroxyacyl-[acyl-carrier-protein] dehydratase (n-C6:0) (3HAD60), EC 2.3.1.-, 2.3.1.85, 2.3.1.86
   (R)-3-Hydroxyhexanoyl-[acyl-carrier protein] => Water + trans-Hex-2-enoyl-[acyl-carrier protein]  (cytosol)
   Genes: (657310.3.peg.1132 and 657310.3.peg.1133) or 657310.3.peg.1884

94. enoyl-[acyl-carrier-protein] reductase (NADH) (n-C6:0) (EAR60x), EC 2.3.1.-
   proton + Nicotinamide adenine dinucleotide - reduced + trans-Hex-2-enoyl-[acyl-carrier protein] => Hexanoyl-ACP (n-C6:0ACP) + Nicotinamide adenine dinucleotide  (cytosol)
   Genes: 657310.3.peg.1886

95. 3-oxoacyl-[acyl-carrier-protein] synthase (n-C8:0) (3OAS80), EC 2.3.1.86
   proton + Hexanoyl-ACP (n-C6:0ACP) + Malonyl-[acyl-carrier protein] => 3-Oxooctanoyl-[acyl-carrier protein] + acyl carrier protein + carbon dioxide  (cytosol)
   Genes: (657310.3.peg.1135 and 657310.3.peg.1141) or (657310.3.peg.1141 and 657310.3.peg.1885)

96. 3-oxoacyl-[acyl-carrier-protein] reductase (n-C8:0) (3OAR80), EC 1.1.1.100, 2.3.1.-, 2.3.1.85
   3-Oxooctanoyl-[acyl-carrier protein] + proton + Nicotinamide adenine dinucleotide phosphate - reduced <=> (R)-3-Hydroxyoctanoyl-[acyl-carrier protein] + Nicotinamide adenine dinucleotide phosphate  (cytosol)
   Genes: 657310.3.peg.1136 or 657310.3.peg.210

97. 3-hydroxyacyl-[acyl-carrier-protein] dehydratase (n-C8:0) (3HAD80), EC 2.3.1.-, 2.3.1.85, 2.3.1.86
   (R)-3-Hydroxyoctanoyl-[acyl-carrier protein] => Water + trans-Oct-2-enoyl-[acyl-carrier protein]  (cytosol)
   Genes: (657310.3.peg.1132 and 657310.3.peg.1133) or 657310.3.peg.1884

98. enoyl-[acyl-carrier-protein] reductase (NADH) (n-C8:0) (EAR80x), EC 2.3.1.-
   proton + Nicotinamide adenine dinucleotide - reduced + trans-Oct-2-enoyl-[acyl-carrier protein] => Nicotinamide adenine dinucleotide + Octanoyl-ACP (n-C8:0ACP)  (cytosol)
   Genes: 657310.3.peg.1886

99. 3-oxoacyl-[acyl-carrier-protein] synthase (n-C10:0) (3OAS100), EC 2.3.1.86
   proton + Malonyl-[acyl-carrier protein] + Octanoyl-ACP (n-C8:0ACP) => 3-Oxodecanoyl-[acyl-carrier protein] + acyl carrier protein + carbon dioxide  (cytosol)
   Genes: (657310.3.peg.1135 and 657310.3.peg.1141) or (657310.3.peg.1141 and 657310.3.peg.1885)

100. 3-oxoacyl-[acyl-carrier-protein] reductase (n-C10:0) (3OAR100), EC 1.1.1.100, 2.3.1.-, 2.3.1.85
   3-Oxodecanoyl-[acyl-carrier protein] + proton + Nicotinamide adenine dinucleotide phosphate - reduced <=> (R)-3-Hydroxydecanoyl-[acyl-carrier protein] + Nicotinamide adenine dinucleotide phosphate  (cytosol)
   Genes: 657310.3.peg.1136 or 657310.3.peg.210

101. 3-hydroxyacyl-[acyl-carrier-protein] dehydratase (n-C10:0) (3HAD100), EC 2.3.1.-, 2.3.1.85, 2.3.1.86
   (R)-3-Hydroxydecanoyl-[acyl-carrier protein] => Water + trans-Dec-2-enoyl-[acyl-carrier protein]  (cytosol)
   Genes: (657310.3.peg.1132 and 657310.3.peg.1133) or 657310.3.peg.1884

102. enoyl-[acyl-carrier-protein] reductase (NADH) (n-C10:0) (EAR100x), EC 2.3.1.-
   proton + Nicotinamide adenine dinucleotide - reduced + trans-Dec-2-enoyl-[acyl-carrier protein] => Decanoyl-ACP (n-C10:0ACP) + Nicotinamide adenine dinucleotide  (cytosol)
   Genes: 657310.3.peg.1886

103. 3-oxoacyl-[acyl-carrier-protein] synthase (n-C12:0) (3OAS120), EC 2.3.1.86
   Decanoyl-ACP (n-C10:0ACP) + proton + Malonyl-[acyl-carrier protein] => 3-Oxododecanoyl-[acyl-carrier protein] + acyl carrier protein + carbon dioxide  (cytosol)
   Genes: (657310.3.peg.1135 and 657310.3.peg.1141) or (657310.3.peg.1141 and 657310.3.peg.1885)

104. 3-oxoacyl-[acyl-carrier-protein] reductase (n-C12:0) (3OAR120), EC 1.1.1.100, 2.3.1.-, 2.3.1.85
   3-Oxododecanoyl-[acyl-carrier protein] + proton + Nicotinamide adenine dinucleotide phosphate - reduced <=> (R)-3-Hydroxydodecanoyl-[acyl-carrier protein] + Nicotinamide adenine dinucleotide phosphate  (cytosol)
   Genes: 657310.3.peg.1136 or 657310.3.peg.210

105. 3-hydroxyacyl-[acyl-carrier-protein] dehydratase (n-C12:0) (3HAD120), EC 2.3.1.-, 2.3.1.85, 2.3.1.86
   (R)-3-Hydroxydodecanoyl-[acyl-carrier protein] => Water + trans-Dodec-2-enoyl-[acyl-carrier protein]  (cytosol)
   Genes: (657310.3.peg.1132 and 657310.3.peg.1133) or 657310.3.peg.1884

106. enoyl-[acyl-carrier-protein] reductase (NADH) (n-C12:0) (EAR120x), EC 2.3.1.-
   proton + Nicotinamide adenine dinucleotide - reduced + trans-Dodec-2-enoyl-[acyl-carrier protein] => Dodecanoyl-ACP (n-C12:0ACP) + Nicotinamide adenine dinucleotide  (cytosol)
   Genes: 657310.3.peg.1886